One subsystem of E. coli iJR904 (bioasp/meneco-pp), a genome-scale metabolic model of an organism or community that the file does not name: 17 reactions.
The model file names no subsystems; reactions are grouped by the subsystem or pathway that their identifiers have in BiGG, VMH, KEGG or MetaCyc, so a group may be only a fragment of its pathway.

1. Glucose-1-phosphatase, EC 3.1.3.10
   D-Glucose 1-phosphate + H2O → glc-D + Phosphate  (periplasm)

2. Phosphoglycerate kinase, EC 2.7.2.3
   3-Phospho-D-glycerate + ATP C10H12N5O13P3 ⇌ ADP C10H12N5O10P2 + 3-Phospho-D-glyceroyl phosphate  (cytosol)

3. Triose-phosphate isomerase, EC 5.3.1.1
   Dihydroxyacetone phosphate ⇌ Glyceraldehyde 3-phosphate  (cytosol)

4. Fructose 6-phosphate aldolase, EC 4.1.2
   D-Fructose 6-phosphate ⇌ Glyceraldehyde 3-phosphate + Dihydroxyacetone  (cytosol)

5. Fructose-bisphosphatase, EC 3.1.3.11
   D-Fructose 1,6-bisphosphate + H2O → Phosphate + D-Fructose 6-phosphate  (cytosol)

6. Phosphofructokinase, EC 2.7.1.11
   ATP C10H12N5O13P3 + D-Fructose 6-phosphate → ADP C10H12N5O10P2 + H+ + D-Fructose 1,6-bisphosphate  (cytosol)

7. Glucose-6-phosphate isomerase, EC 5.3.1.9
   D-Glucose 6-phosphate ⇌ D-Fructose 6-phosphate  (cytosol)

8. Glucose-6-phosphate phosphatase, EC 3.1.3.58, 3.1.3.9
   D-Glucose 6-phosphate + H2O → Phosphate + glc-D  (cytosol)

9. Hexokinase (D-glucose:ATP), EC 2.7.1.1, 2.7.1.2
   ATP C10H12N5O13P3 + glc-D → ADP C10H12N5O10P2 + H+ + D-Glucose 6-phosphate  (cytosol)

10. 1,4-alpha-glucan branching enzyme (glycogen -> bglycogen), EC 2.4.1.18
   Glycogen C6H10O5 → Branching glycogen  (cytosol)

11. Glycogen debranching enzyme (bglycogen -> glycogen), EC 2.4.1.18
   Branching glycogen → Glycogen C6H10O5  (cytosol)

12. Glycogen phosphorylase
   Glycogen C6H10O5 + Phosphate → D-Glucose 1-phosphate  (cytosol)

13. Glucose-1-phosphate adenylyltransferase, EC 2.7.7.27
   ATP C10H12N5O13P3 + D-Glucose 1-phosphate + H+ → ADPglucose C16H23N5O15P2 + Diphosphate  (cytosol)

14. Glycogen synthase (ADPGlc), EC 2.4.1.21
   ADPglucose C16H23N5O15P2 → Glycogen C6H10O5 + ADP C10H12N5O10P2 + H+  (cytosol)

15. Pyruvate dehydrogenase, EC 1.2.1, 1.2.1.51, 1.2.4.1
   CoA + NAD+ + Pyruvate → CO2 + Acetyl-CoA + NADH  (cytosol)

16. Phosphoenolpyruvate synthase, EC 2.7.9.2
   ATP C10H12N5O13P3 + H2O + Pyruvate → Phosphoenolpyruvate + 2 H+ + Phosphate + AMP C10H12N5O7P  (cytosol)

17. Pyruvate kinase, EC 2.7.1.40
   ADP C10H12N5O10P2 + H+ + Phosphoenolpyruvate → Pyruvate + ATP C10H12N5O13P3  (cytosol)

Subsystem: Glycolysis / Gluconeogenesis